One subsystem of SRR9220252.asm1 (Gibbons-Lab/2021_microbiome_course_data), a genome-scale metabolic model of an organism or community that the file does not name: 95 reactions and 10 genes.
The model file names no subsystems; reactions are grouped by the subsystem or pathway that their identifiers have in BiGG, VMH, KEGG or MetaCyc, so a group may be only a fragment of its pathway.

reaction | equation | compartment | EC | gene rule | PMID
2-acyl-glycerophospho-ethanolamine acyltransferase (n-C14:0) | 2-Acyl-sn-glycero-3-phosphoethanolamine (n-C14:0) + ATP + Tetradecanoate (n-C14:0) => AMP + Phosphatidylethanolamine (ditetradecanoyl, n-C14:0) + Diphosphate | cytosol | - | k141_63_43 | -
2-acyl-glycerophospho-ethanolamine acyltransferase (n-C16:0) | 2-Acyl-sn-glycero-3-phosphoethanolamine (n-C16:0) + ATP + Hexadecanoate (n-C16:0) => AMP + Phosphatidylethanolamine (dihexadecanoyl, n-C16:0) + Diphosphate | cytosol | 2.3.1.40 | k141_63_43 | -
2-acyl-glycerophospho-ethanolamine acyltransferase (n-C18:0) | 2-Acyl-sn-glycero-3-phosphoethanolamine (n-C18:0) + ATP + Octadecanoate (n-C18:0) => AMP + Phosphatidylethanolamine (dioctadecanoyl, n-C18:0) + Diphosphate | cytosol | 2.3.1.40 | k141_63_43 | -
2-acyl-glycerophospho-ethanolamine acyltransferase (n-C18:1) | 2-Acyl-sn-glycero-3-phosphoethanolamine (n-C18:1) + ATP + Octadecenoate (n-C18:1) => AMP + Phosphatidylethanolamine (dioctadec-11-enoyl, n-C18:1) + Diphosphate | cytosol | - | k141_63_43 | -
2-acyl-glycerophospho-glycerol acyltransferase (n-C14:0) | 2-Acyl-sn-glycero-3-phosphoglycerol (n-C14:0) + ATP + Tetradecanoate (n-C14:0) => AMP + Phosphatidylglycerol (ditetradecanoyl, n-C14:0) + Diphosphate | cytosol | - | k141_63_43 | -
2-acyl-glycerophospho-glycerol acyltransferase (n-C16:0) | 2-Acyl-sn-glycero-3-phosphoglycerol (n-C16:0) + ATP + Hexadecanoate (n-C16:0) => AMP + Phosphatidylglycerol (dihexadecanoyl, n-C16:0) + Diphosphate | cytosol | - | k141_63_43 | -
Cardiolipin synthase (n-C16:0) | 2 Phosphatidylglycerol (dihexadecanoyl, n-C16:0) <=> Cardiolipin (tetrahexadecanoyl, n-C16:0) + Glycerol | cytosol | - | - | -
CLS | CDP-1,2-dihexadecanoylglycerol + Phosphatidylglycerol (dihexadecanoyl, n-C16:0) <=> Cardiolipin (tetrahexadecanoyl, n-C16:0) + CMP + H+ | cytosol | - | - | -
2-acyl-glycerophospho-glycerol acyltransferase (n-C18:0) | 2-Acyl-sn-glycero-3-phosphoglycerol (n-C18:0) + ATP + Octadecanoate (n-C18:0) => AMP + Phosphatidylglycerol (dioctadecanoyl, n-C18:0) + Diphosphate | cytosol | - | k141_63_43 | -
2-acyl-glycerophospho-glycerol acyltransferase (n-C18:1) | 2-Acyl-sn-glycero-3-phosphoglycerol (n-C18:1) + ATP + Octadecenoate (n-C18:1) => AMP + Phosphatidylglycerol (dioctadec-11-enoyl, n-C18:1) + Diphosphate | cytosol | - | k141_63_43 | -
Acyl-(acyl carrier protein):phosphate acyltransferase (C12:0) | Dodecanoyl-ACP (n-C12:0ACP) + H+ + Phosphate => Acyl carrier protein + Dodecanoly-phosphate (n-C12:0) | cytosol | - | - | -
Acylphosphatase (C12:0) | Dodecanoly-phosphate (n-C12:0) + H2O => Dodecanoate (n-C12:0) + 2 H+ + Phosphate | cytosol | - | k141_37_48 | -
2-acyl-glycerophospho-ethanolamine acyltransferase (n-C12:0) | 2-Acyl-sn-glycero-3-phosphoethanolamine (n-C12:0) + ATP + Dodecanoate (n-C12:0) => AMP + Phosphatidylethanolamine (didodecanoyl, n-C12:0) + Diphosphate | cytosol | - | k141_63_43 | -
2-acyl-glycerophospho-glycerol acyltransferase (n-C12:0) | 2-Acyl-sn-glycero-3-phosphoglycerol (n-C12:0) + ATP + Dodecanoate (n-C12:0) => AMP + Phosphatidylglycerol (didodecanoyl, n-C12:0) + Diphosphate | cytosol | - | k141_63_43 | -
Acyl-(acyl carrier protein):phosphate acyltransferase (C14:1) | H+ + Phosphate + Cis-tetradec-7-enoyl-[acyl-carrier protein] (n-C14:1) => Acyl carrier protein + Tetradecanoyl-phosphate (n-C14:1) | cytosol | - | - | -
Acylphosphatase (C14:1) | H2O + Tetradecanoyl-phosphate (n-C14:1) => 2 H+ + Phosphate + Tetradecenoate (n-C14:1) | cytosol | - | k141_37_48 | -
2-acyl-glycerophospho-ethanolamine acyltransferase (n-C14:1) | 2-Acyl-sn-glycero-3-phosphoethanolamine (n-C14:1) + ATP + Tetradecenoate (n-C14:1) => AMP + Phosphatidylethanolamine (ditetradec-7-enoyl, n-C14:1) + Diphosphate | cytosol | - | k141_63_43 | -
2-acyl-glycerophospho-glycerol acyltransferase (n-C14:1) | 2-Acyl-sn-glycero-3-phosphoglycerol (n-C14:1) + ATP + Tetradecenoate (n-C14:1) => AMP + Phosphatidylglycerol (ditetradec-7-enoyl, n-C14:1) + Diphosphate | cytosol | - | k141_63_43 | -
Acyl-(acyl carrier protein):phosphate acyltransferase (C16:1) | H+ + Cis-hexadec-9-enoyl-[acyl-carrier protein] (n-C16:1) + Phosphate => Acyl carrier protein + Hexadecanoyl-phosphate (n-C16:1) | cytosol | - | - | -
Acylphosphatase (C16:1) | H2O + Hexadecanoyl-phosphate (n-C16:1) => 2 H+ + Hexadecenoate (n-C16:1) + Phosphate | cytosol | - | k141_37_48 | -
2-acyl-glycerophospho-ethanolamine acyltransferase (n-C16:1) | 2-Acyl-sn-glycero-3-phosphoethanolamine (n-C16:1) + ATP + Hexadecenoate (n-C16:1) => AMP + Phosphatidylethanolamine (dihexadec-9enoyl, n-C16:1) + Diphosphate | cytosol | - | k141_63_43 | -
2-acyl-glycerophospho-glycerol acyltransferase (n-C16:1) | 2-Acyl-sn-glycero-3-phosphoglycerol (n-C16:1) + ATP + Hexadecenoate (n-C16:1) => AMP + Phosphatidylglycerol (dihexadec-9-enoyl, n-C16:1) + Diphosphate | cytosol | - | k141_63_43 | -
Aldose reductase (acetol) | Acetol cytosol + H+ + NADH => (R)-Propane-1,2-diol + NAD+ | cytosol | - | k141_57_7 | -
Diacylglycerol kinase (n-C14:0) | 1,2-Diacyl-sn-glycerol (ditetradecanoyl, n-C14:0) + ATP => ADP + H+ + 1,2-ditetradecanoyl-sn-glycerol 3-phosphate | cytosol | - | - | -
CDP-diacylglycerol synthetase (n-C14:0) | CTP + H+ + 1,2-ditetradecanoyl-sn-glycerol 3-phosphate => CDP-1,2-ditetradecanoylglycerol + Diphosphate | cytosol | 2.7.7.41 | k141_5_20 | -
Phosphatidylglycerol synthase (n-C14:0) | CDP-1,2-ditetradecanoylglycerol + Glycerol 3-phosphate => CMP + H+ + Phosphatidylglycerophosphate (ditetradecanoyl, n-C14:0) | cytosol | - | k141_15_49 or k141_69_11 | -
Diacylglycerol kinase (n-C14:1) | 1,2-Diacyl-sn-glycerol (ditetradec-7-enoyl, n-C14:1) + ATP => ADP + H+ + 1,2-ditetradec-7-enoyl-sn-glycerol 3-phosphate | cytosol | - | - | -
CDP-diacylglycerol synthetase (n-C14:1) | CTP + H+ + 1,2-ditetradec-7-enoyl-sn-glycerol 3-phosphate => CDP-1,2-ditetradec-7-enoylglycerol + Diphosphate | cytosol | 2.7.7.41 | k141_5_20 | -
Phosphatidylglycerol synthase (n-C14:1) | CDP-1,2-ditetradec-7-enoylglycerol + Glycerol 3-phosphate => CMP + H+ + Phosphatidylglycerophosphate (ditetradec-7-enoyl, n-C14:1) | cytosol | - | k141_15_49 or k141_69_11 | -
Diacylglycerol kinase (n-C16:0) | 1,2-Diacyl-sn-glycerol (dihexadecanoyl, n-C16:0) + ATP => ADP + H+ + 1,2-dihexadecanoyl-sn-glycerol 3-phosphate | cytosol | 2.7.1.107 | k141_59_41 | -
CDP-diacylglycerol synthetase (n-C16:0) | CTP + H+ + 1,2-dihexadecanoyl-sn-glycerol 3-phosphate => CDP-1,2-dihexadecanoylglycerol + Diphosphate | cytosol | 2.7.7.41 | k141_5_20 | -
CDPPT160 | CDP-1,2-dihexadecanoylglycerol + Myo-Inositol => CMP + H+ + Phosphatidyl 1D myo inositol | cytosol | - | - | -
Phosphatidylglycerol synthase (n-C16:0) | CDP-1,2-dihexadecanoylglycerol + Glycerol 3-phosphate => CMP + H+ + Phosphatidylglycerophosphate (dihexadecanoyl, n-C16:0) | cytosol | 2.7.8.5 | k141_15_49 or k141_69_11 | -
Diacylglycerol kinase (n-C16:1) | 1,2-Diacyl-sn-glycerol (dihexadec-9-enoyl, n-C16:1) + ATP => ADP + H+ + 1,2-dihexadec-9-enoyl-sn-glycerol 3-phosphate | cytosol | - | - | -
CDP-diacylglycerol synthetase (n-C16:1) | CTP + H+ + 1,2-dihexadec-9-enoyl-sn-glycerol 3-phosphate => CDP-1,2-dihexadec-9-enoylglycerol + Diphosphate | cytosol | 2.7.7.41 | k141_5_20 | -
Phosphatidylglycerol synthase (n-C16:1) | CDP-1,2-dihexadec-9-enoylglycerol + Glycerol 3-phosphate => CMP + H+ + Phosphatidylglycerophosphate (dihexadec-9-enoyl, n-C16:1) | cytosol | 2.7.8.5 | k141_15_49 or k141_69_11 | -
Diacylglycerol kinase (n-C18:0) | 1,2-Diacyl-sn-glycerol (dioctadecanoyl, n-C18:0) + ATP => ADP + H+ + 1,2-dioctadecanoyl-sn-glycerol 3-phosphate | cytosol | - | - | -
CDP-diacylglycerol synthetase (n-C18:0) | CTP + H+ + 1,2-dioctadecanoyl-sn-glycerol 3-phosphate => CDP-1,2-dioctadecanoylglycerol + Diphosphate | cytosol | 2.7.7.41 | k141_5_20 | -
Phosphatidylglycerol synthase (n-C18:0) | CDP-1,2-dioctadecanoylglycerol + Glycerol 3-phosphate => CMP + H+ + Phosphatidylglycerophosphate (dioctadecanoyl, n-C18:0) | cytosol | 2.7.8.5 | k141_15_49 or k141_69_11 | -
Diacylglycerol kinase (n-C18:1) | 1,2-Diacyl-sn-glycerol (dioctadec-11-enoyl, n-C18:1) + ATP => ADP + H+ + 1,2-dioctadec-11-enoyl-sn-glycerol 3-phosphate | cytosol | - | - | -
CDP-diacylglycerol synthetase (n-C18:1) | CTP + H+ + 1,2-dioctadec-11-enoyl-sn-glycerol 3-phosphate => CDP-1,2-dioctadec-11-enoylglycerol + Diphosphate | cytosol | 2.7.7.41 | k141_5_20 | -
Phosphatidylglycerol synthase (n-C18:1) | CDP-1,2-dioctadec-11-enoylglycerol + Glycerol 3-phosphate => CMP + H+ + Phosphatidylglycerophosphate (dioctadec-11-enoyl, n-C18:1) | cytosol | 2.7.8.5 | k141_15_49 or k141_69_11 | -
Glycerol 3 phosphate dehydrogenase  NAD | Dihydroxyacetone phosphate + H+ + NADH <=> Glycerol 3-phosphate + NAD+ | cytosol | 1.1.1.8, 1.1.1.94 | k141_6_38 | -
Glycerol-3-phosphate acyltransferase (C12:0) | Dodecanoyl-ACP (n-C12:0ACP) + Glycerol 3-phosphate => 1-dodecanoyl-sn-glycerol 3-phosphate + Acyl carrier protein | cytosol | 2.3.1.15 | - | -
1-tetradecanoyl-sn-glycerol 3-phosphate O-acyltransferase (n-C12:0) | 1-dodecanoyl-sn-glycerol 3-phosphate + Dodecanoyl-ACP (n-C12:0ACP) => Acyl carrier protein + 1,2-didodecanoyl-sn-glycerol 3-phosphate | cytosol | 2.3.1.51 | k141_15_36 | -
CDP-diacylglycerol synthetase (n-C12:0) | CTP + H+ + 1,2-didodecanoyl-sn-glycerol 3-phosphate => CDP-1,2-didodecanoylglycerol + Diphosphate | cytosol | 2.7.7.41 | k141_5_20 | -
Phosphatidylglycerol synthase (n-C12:0) | CDP-1,2-didodecanoylglycerol + Glycerol 3-phosphate => CMP + H+ + Phosphatidylglycerophosphate (didodecanoyl, n-C12:0) | cytosol | 2.7.8.5 | k141_15_49 or k141_69_11 | -
Glycerol-3-phosphate acyltransferase (C14:1) | Glycerol 3-phosphate + Cis-tetradec-7-enoyl-[acyl-carrier protein] (n-C14:1) => 1-tetradec-7-enoyl-sn-glycerol 3-phosphate + Acyl carrier protein | cytosol | 2.3.1.15 | - | -
1-tetradec-7-enoyl-sn-glycerol 3-phosphate O-acyltransferase (n-C14:1) | 1-tetradec-7-enoyl-sn-glycerol 3-phosphate + Cis-tetradec-7-enoyl-[acyl-carrier protein] (n-C14:1) => Acyl carrier protein + 1,2-ditetradec-7-enoyl-sn-glycerol 3-phosphate | cytosol | 2.3.1.51 | k141_15_36 | -
Glycerol-3-phosphate acyltransferase (C16:1) | Glycerol 3-phosphate + Cis-hexadec-9-enoyl-[acyl-carrier protein] (n-C16:1) => 1-hexadec-9-enoyl-sn-glycerol 3-phosphate + Acyl carrier protein | cytosol | 2.3.1.15 | - | -
1-hexadec-7-enoyl-sn-glycerol 3-phosphate O-acyltransferase (n-C16:1) | 1-hexadec-9-enoyl-sn-glycerol 3-phosphate + Cis-hexadec-9-enoyl-[acyl-carrier protein] (n-C16:1) => Acyl carrier protein + 1,2-dihexadec-9-enoyl-sn-glycerol 3-phosphate | cytosol | 2.3.1.51 | k141_15_36 | -
Glycerophosphodiester phosphodiesterase (Glycerophosphocholine) | Sn-Glycero-3-phosphocholine + H2O => Choline + Glycerol 3-phosphate + H+ | cytosol | 3.1.4.2, 3.1.4.46 | k141_45_13 | -
Glycerophosphodiester phosphodiesterase (Glycerophosphoethanolamine) | Sn-Glycero-3-phosphoethanolamine + H2O => Ethanolamine + Glycerol 3-phosphate + H+ | cytosol | 3.1.4.2, 3.1.4.46 | k141_45_13 | -
Glycerophosphodiester phosphodiesterase (Glycerophosphoserine) | Glycerophosphoserine + H2O => Glycerol 3-phosphate + H+ + L-Serine | cytosol | 3.1.4.46 | k141_45_13 | -
Glycerophosphodiester phosphodiesterase (Glycerophosphoinositol) | Sn-Glycero-3-phospho-1-inositol + H2O => Glycerol 3-phosphate + H+ + Myo-Inositol | cytosol | 3.1.4.44 | k141_45_13 | -
Lysophospholipase L2 (2-acylglycerophosphoglycerol, n-C14:1) | 2-Acyl-sn-glycero-3-phosphoglycerol (n-C14:1) + H2O => Glycerophosphoglycerol + H+ + Tetradecenoate (n-C14:1) | cytosol | - | - | -
Glycerophosphodiester phosphodiesterase (Glycerophosphoglycerol) | Glycerophosphoglycerol + H2O => Glycerol 3-phosphate + Glycerol + H+ | cytosol | 3.1.4.46 | k141_45_13 | -
Lysophospholipase L2 (2-acylglycerophosphoglycerol, n-C16:1) | 2-Acyl-sn-glycero-3-phosphoglycerol (n-C16:1) + H2O => Glycerophosphoglycerol + H+ + Hexadecenoate (n-C16:1) | cytosol | - | - | -
Phosphatidate phosphatase (periplasmic, n-C14:1) | H2O + 1,2-ditetradec-7-enoyl-sn-glycerol 3-phosphate => 1,2-Diacyl-sn-glycerol (ditetradec-7-enoyl, n-C14:1) + Phosphate | periplasm | - | - | -
Phosphatidate phosphatase (periplasmic, n-C16:0) | H2O + 1,2-dihexadecanoyl-sn-glycerol 3-phosphate => 1,2-Diacyl-sn-glycerol (dihexadecanoyl, n-C16:0) + Phosphate | periplasm | 3.1.3.4 | - | -
Phosphatidate phosphatase (periplasmic, n-C16:1) | H2O + 1,2-dihexadec-9-enoyl-sn-glycerol 3-phosphate => 1,2-Diacyl-sn-glycerol (dihexadec-9-enoyl, n-C16:1) + Phosphate | periplasm | - | - | -
Phosphatidylglycerol phosphate phosphatase (periplasm, n-C14:0) | H2O + Phosphatidylglycerophosphate (didodecanoyl, n-C12:0) => Phosphatidylglycerol (didodecanoyl, n-C12:0) + Phosphate | periplasm | 3.1.3.27 | - | -
Phospholipase A1 (phosphatidylglycerol, n-C12:0) (periplasm) | H2O + Phosphatidylglycerol (didodecanoyl, n-C12:0) => 2-Acyl-sn-glycero-3-phosphoglycerol (n-C12:0) + Dodecanoate (n-C12:0) + H+ | periplasm | - | - | -
Phospholipase A2 (phosphatidylglycerol, n-C12:0) (periplasm) | H2O + Phosphatidylglycerol (didodecanoyl, n-C12:0) => 1-Acyl-sn-glycero-3-phosphoglycerol (n-C12:0) + Dodecanoate (n-C12:0) + H+ | periplasm | - | - | -
Lysophospholipase L1 (2-acylglycerophosphoglycerol, n-C12:0) (periplasm) | 1-Acyl-sn-glycero-3-phosphoglycerol (n-C12:0) + H2O => Dodecanoate (n-C12:0) + Glycerophosphoglycerol + H+ | periplasm | - | - | -
Phosphatidylglycerol phosphate phosphatase (periplasm, n-C14:0) | H2O + Phosphatidylglycerophosphate (ditetradecanoyl, n-C14:0) => Phosphatidylglycerol (ditetradecanoyl, n-C14:0) + Phosphate | periplasm | - | - | -
Cardiolipin synthase (periplasmic, n-C14:0) | 2 Phosphatidylglycerol (ditetradecanoyl, n-C14:0) <=> Cardiolipin (tetratetradecanoyl, n-C14:0) + Glycerol | periplasm | - | - | -
Cardiolipin hydrolase (periplasm, n-C14:0) | Cardiolipin (tetratetradecanoyl, n-C14:0) + H2O => H+ + 1,2-ditetradecanoyl-sn-glycerol 3-phosphate + Phosphatidylglycerol (ditetradecanoyl, n-C14:0) | periplasm | - | - | -
Phosphatidate phosphatase (periplasmic, n-C14:0) | H2O + 1,2-ditetradecanoyl-sn-glycerol 3-phosphate => 1,2-Diacyl-sn-glycerol (ditetradecanoyl, n-C14:0) + Phosphate | periplasm | - | - | -
Phospholipase A1 (phosphatidylglycerol, n-C14:0) (periplasm) | H2O + Phosphatidylglycerol (ditetradecanoyl, n-C14:0) => 2-Acyl-sn-glycero-3-phosphoglycerol (n-C14:0) + H+ + Tetradecanoate (n-C14:0) | periplasm | - | - | -
Cardiolipin synthase (periplasmic, n-C18:0) | 2 Phosphatidylglycerol (dioctadecanoyl, n-C18:0) <=> Cardiolipin (tetraoctadecanoyl, n-C18:0) + Glycerol | periplasm | - | - | -
Cardiolipin hydrolase (periplasm, n-C18:0) | Cardiolipin (tetraoctadecanoyl, n-C18:0) + H2O => H+ + 1,2-dioctadecanoyl-sn-glycerol 3-phosphate + Phosphatidylglycerol (dioctadecanoyl, n-C18:0) | periplasm | - | - | -
Phosphatidate phosphatase (periplasmic, n-C18:0) | H2O + 1,2-dioctadecanoyl-sn-glycerol 3-phosphate => 1,2-Diacyl-sn-glycerol (dioctadecanoyl, n-C18:0) + Phosphate | periplasm | - | - | -
Phospholipase A1 (phosphatidylglycerol, n-C18:0) (periplasm) | H2O + Phosphatidylglycerol (dioctadecanoyl, n-C18:0) => 2-Acyl-sn-glycero-3-phosphoglycerol (n-C18:0) + H+ + Octadecanoate (n-C18:0) | periplasm | - | - | -
Cardiolipin synthase (periplasmic, n-C18:1) | 2 Phosphatidylglycerol (dioctadec-11-enoyl, n-C18:1) <=> Cardiolipin (tetraoctadec-11-enoyl, n-C18:1) + Glycerol | periplasm | - | - | -
Cardiolipin hydrolase (periplasm, n-C18:1) | Cardiolipin (tetraoctadec-11-enoyl, n-C18:1) + H2O => H+ + 1,2-dioctadec-11-enoyl-sn-glycerol 3-phosphate + Phosphatidylglycerol (dioctadec-11-enoyl, n-C18:1) | periplasm | - | - | -
Phosphatidate phosphatase (periplasmic, n-C18:1) | H2O + 1,2-dioctadec-11-enoyl-sn-glycerol 3-phosphate => 1,2-Diacyl-sn-glycerol (dioctadec-11-enoyl, n-C18:1) + Phosphate | periplasm | - | - | -
Phospholipase A1 (phosphatidylglycerol, n-C18:1) (periplasm) | H2O + Phosphatidylglycerol (dioctadec-11-enoyl, n-C18:1) => 2-Acyl-sn-glycero-3-phosphoglycerol (n-C18:1) + H+ + Octadecenoate (n-C18:1) | periplasm | - | - | -
Phosphatidylglycerol phosphate phosphatase (periplasm, n-C14:1) | H2O + Phosphatidylglycerophosphate (ditetradec-7-enoyl, n-C14:1) => Phosphatidylglycerol (ditetradec-7-enoyl, n-C14:1) + Phosphate | periplasm | - | - | -
Phospholipase A1 (phosphatidylglycerol, n-C14:1) (periplasm) | H2O + Phosphatidylglycerol (ditetradec-7-enoyl, n-C14:1) => 2-Acyl-sn-glycero-3-phosphoglycerol (n-C14:1) + H+ + Tetradecenoate (n-C14:1) | periplasm | - | - | -
Phosphatidylglycerol phosphate phosphatase (periplasm, n-C16:0) | H2O + Phosphatidylglycerophosphate (dihexadecanoyl, n-C16:0) => Phosphatidylglycerol (dihexadecanoyl, n-C16:0) + Phosphate | periplasm | 3.1.3.27 | - | -
Phospholipase A1 (phosphatidylglycerol, n-C16:0) (periplasm) | H2O + Phosphatidylglycerol (dihexadecanoyl, n-C16:0) => 2-Acyl-sn-glycero-3-phosphoglycerol (n-C16:0) + H+ + Hexadecanoate (n-C16:0) | periplasm | - | - | -
Phosphatidylglycerol phosphate phosphatase (periplasm, n-C16:1) | H2O + Phosphatidylglycerophosphate (dihexadec-9-enoyl, n-C16:1) => Phosphatidylglycerol (dihexadec-9-enoyl, n-C16:1) + Phosphate | periplasm | 3.1.3.27 | - | -
Phospholipase A1 (phosphatidylglycerol, n-C16:1) (periplasm) | H2O + Phosphatidylglycerol (dihexadec-9-enoyl, n-C16:1) => 2-Acyl-sn-glycero-3-phosphoglycerol (n-C16:1) + H+ + Hexadecenoate (n-C16:1) | periplasm | - | - | -
Phosphatidylglycerol phosphate phosphatase (periplasm, n-C18:0) | H2O + Phosphatidylglycerophosphate (dioctadecanoyl, n-C18:0) => Phosphatidylglycerol (dioctadecanoyl, n-C18:0) + Phosphate | periplasm | 3.1.3.27 | - | -
Phosphatidylglycerol phosphate phosphatase (periplasm, n-C18:1) | H2O + Phosphatidylglycerophosphate (dioctadec-11-enoyl, n-C18:1) => Phosphatidylglycerol (dioctadec-11-enoyl, n-C18:1) + Phosphate | periplasm | 3.1.3.27 | - | -
Phospholipase A1 (phosphatidylethanolamine, n-C12:0) (periplasm) | H2O + Phosphatidylethanolamine (didodecanoyl, n-C12:0) => 2-Acyl-sn-glycero-3-phosphoethanolamine (n-C12:0) + Dodecanoate (n-C12:0) + H+ | periplasm | - | - | -
Phospholipase A1 (phosphatidylethanolamine, n-C14:0) (periplasm) | H2O + Phosphatidylethanolamine (ditetradecanoyl, n-C14:0) => 2-Acyl-sn-glycero-3-phosphoethanolamine (n-C14:0) + H+ + Tetradecanoate (n-C14:0) | periplasm | - | - | -
Phospholipase A1 (phosphatidylethanolamine, n-C14:1) (periplasm) | H2O + Phosphatidylethanolamine (ditetradec-7-enoyl, n-C14:1) => 2-Acyl-sn-glycero-3-phosphoethanolamine (n-C14:1) + H+ + Tetradecenoate (n-C14:1) | periplasm | - | - | -
Phospholipase A1 (phosphatidylethanolamine, n-C16:0) (periplasm) | H2O + Phosphatidylethanolamine (dihexadecanoyl, n-C16:0) => 2-Acyl-sn-glycero-3-phosphoethanolamine (n-C16:0) + H+ + Hexadecanoate (n-C16:0) | periplasm | 3.1.1.32 | - | -
Phospholipase A1 (phosphatidylethanolamine, n-C16:1) (periplasm) | H2O + Phosphatidylethanolamine (dihexadec-9enoyl, n-C16:1) => 2-Acyl-sn-glycero-3-phosphoethanolamine (n-C16:1) + H+ + Hexadecenoate (n-C16:1) | periplasm | - | - | -
Phospholipase A1 (phosphatidylethanolamine, n-C18:0) (periplasm) | H2O + Phosphatidylethanolamine (dioctadecanoyl, n-C18:0) => 2-Acyl-sn-glycero-3-phosphoethanolamine (n-C18:0) + H+ + Octadecanoate (n-C18:0) | periplasm | 3.1.1.32 | - | -
Phospholipase A1 (phosphatidylethanolamine, n-C18:1) (periplasm) | H2O + Phosphatidylethanolamine (dioctadec-11-enoyl, n-C18:1) => 2-Acyl-sn-glycero-3-phosphoethanolamine (n-C18:1) + H+ + Octadecenoate (n-C18:1) | periplasm | - | - | -
Phospholipase A2 (phosphatidate, n-C12:0) (periplasm) | H2O + 1,2-didodecanoyl-sn-glycerol 3-phosphate => 1-dodecanoyl-sn-glycerol 3-phosphate + Dodecanoate (n-C12:0) + H+ | periplasm | 3.1.1.4 | - | -
Lysophospholipase L1 (2-acylglycerophosphotidate, n-C12:0) (periplasm) | 1-dodecanoyl-sn-glycerol 3-phosphate + H2O => Dodecanoate (n-C12:0) + Glycerol 3-phosphate + H+ | periplasm | 3.1.1.5 | - | -

Subsystem: Glycerophospholipid metabolism